Biosynthesis of ansamycins in Desulfovibrio vulgaris (strain Miyazaki F / DSM 19637)
Subsystem of Path2Models BMID000000140595, a genome-scale metabolic model of Desulfovibrio vulgaris (strain Miyazaki F / DSM 19637). It holds 1 reaction and 1 gene.
The model assigns no subsystems; reactions are grouped by the KEGG pathway of their KEGG reaction, so a group may be only a fragment of its pathway. Arrows are two-way because the pipeline did not curate directions.

1. sedoheptulose-7-phosphate:D-glyceraldehyde-3-phosphate glycolaldehydetransferase, EC 2.2.1.-, 2.2.1.1
   sedoheptulose 7-phosphate(2-) + 1-deoxy-1-imino-D-erythrose 4-phosphate <=> 3-amino-3-deoxy-D-fructose 6-phosphate + D-ribose 5-phosphate  (intracellular)
   Genes: DvMF_0976